One subsystem of shewanella_lactate_anaerobic_pyruvate (Paras119/omics_integration), a genome-scale metabolic model of Shewanella oneidensis MR-1: 4 reactions.
The model file names no subsystems; reactions are grouped by the subsystem or pathway that their identifiers have in BiGG, VMH, KEGG or MetaCyc, so a group may be only a fragment of its pathway.

1. dicarboxylate 3oxoacyl-coa thiolase (c7:0), EC 2.3.1.-
   Glutaryl-CoA + Acetyl-CoA -> CoA + 3-Ketopimelyl-CoA  (cytosol)

2. 3-hydroxypimeloyl-CoA:NAD+ oxidoreductase, EC 1.1.1.259
   NADH + 3-Ketopimelyl-CoA + H+ -> NAD + 3-Hydroxypimelyl-CoA  (cytosol)

3. dicarboxylate enoyl-coa hydratase (c7:0), EC 4.2.1.-
   3-Hydroxypimelyl-CoA -> H2O + 6-Carboxyhex-2-enoyl-CoA  (cytosol)

4. pimeloyl-CoA:NAD+ oxidoreductase, EC 1.3.1.62
   6-Carboxyhex-2-enoyl-CoA + NADH -> NAD + Pimeloyl-CoA  (cytosol)

Subsystem: Benzoate degradation